One subsystem of 837.83 (emmamglass/reconstructor), a genome-scale metabolic model of Porphyromonas gingivalis: 3 reactions and 2 genes.
The model file names no subsystems; reactions are grouped by the subsystem or pathway that their identifiers have in BiGG, VMH, KEGG or MetaCyc, so a group may be only a fragment of its pathway.
The model names genes by KEGG entries, such as rpr:RP819. These are probably homologs, not this organism's own genes.

1. R07385, EC 3.1.4.4
   Plasmenylethanolamine + H2O <=> Aminoethanol + 2-Acyl-1-(1-alkenyl)-sn-glycero-3-phosphate + H+  (cytosol)
   Genes: rpr:RP819

2. Plasmanylcholine 2-acylhydrolase, EC 3.1.1.4
   1-Radyl-2-acyl-sn-glycero-3-phosphocholine + H2O <=> 1-Alkyl-sn-glycero-3-phosphocholine + Carboxylic acid + H+  (cytosol)
   Genes: hmi:soil367_10020

3. Plasmenylethanolamine 2-acylhydrolase, EC 3.1.1.4
   H2O + Plasmenylethanolamine <=> 1-Alkenylglycerophosphoethanolamine + Carboxylic acid + H+  (cytosol)
   Genes: hmi:soil367_10020

Subsystem: Ether lipid metabolism